One subsystem of AGORA2 Staphylococcus aureus M0676, a genome-scale metabolic model of Staphylococcus aureus M0676, version 2.01: 5 reactions and 4 genes.

- ATP + proton + Propionate -> Propinol adenylate + Diphosphate in the cytosol. Propanoate:CoA ligase (AMP-forming) irreversible, encoded by U35_RS12170.
- Propinol adenylate + Coenzyme A <-> AMP + proton + Propanoyl-CoA in the cytosol. Propinol Adenylate:Coa Ligase (AMP-Forming) Ec:6.2.1.17 Ec:6.2.1.1, encoded by U35_RS12170.
- ATP + D-glycerate -> 3-Phospho-D-glycerate + ADP + proton in the cytosol. ATP:(R)-Glycerate 3-Phosphotransferase Ec:2.7.1.31, encoded by U35_RS07585 or U35_RS15765.
- Isocitrate + Nicotinamide adenine dinucleotide phosphate <-> oxalatosuccinate(3-) + proton + Nicotinamide adenine dinucleotide phosphate - reduced in the cytosol. Isocitrate:NADP+ Oxidoreductase (Decarboxylating) Ec:1.1.1.42, encoded by U35_RS11980.
- oxalatosuccinate(3-) + proton -> 2-Oxoglutarate + Carbon dioxide in the cytosol. Oxalosuccinate:NADP+ Oxidoreductase (Decarboxylating) Ec:1.1.1.42, encoded by U35_RS11980.

Genes: U35_RS11980, U35_RS12170, U35_RS07585, U35_RS15765

Subsystem: Unassigned